A KEGG organism pathway
Organism: Pseudomonas putida ND6 (Prokaryotes > Bacteria > other Gammaproteobacteria > Pseudomonas) (part 2 of 3)
Projected from a reference pathway through KEGG orthologs, so not all of it need apply to this organism.

Reaction sequence 18:
2. ADP-glucose <=> Amylose. ADP-glucose + Amylose <=> ADP + Amylose (R02421, EC 2.4.1.21). Catalysed by starch synthase: YSA_08696.
3. Amylose <=> Starch (R02110, EC 2.4.1.18). Catalysed by 1,4-alpha-glucan branching enzyme: YSA_08679.
4. Starch <=> Maltodextrin. Starch + n H2O <=> (n+1) Maltodextrin (R11261, EC 3.2.1.68). Catalysed by isoamylase: YSA_08687.
5. Maltodextrin <=> 1-alpha-D-[(1->4)-alpha-D-Glucosyl](n-1)-alpha-D-glucopyranoside (R01824, EC 5.4.99.15). Catalysed by (1->4)-alpha-D-glucan 1-alpha-D-glucosylmutase: YSA_08690.
6. 1-alpha-D-[(1->4)-alpha-D-Glucosyl](n-1)-alpha-D-glucopyranoside <=> alpha,alpha-Trehalose. 1-alpha-D-[(1->4)-alpha-D-Glucosyl](n-1)-alpha-D-glucopyranoside + H2O <=> alpha,alpha-Trehalose + Maltodextrin (R11256, EC 3.2.1.141). Catalysed by maltooligosyltrehalose trehalohydrolase: YSA_08695.

Reaction sequence 19 (genes listed for only part of it):
1. Ammonia <=> L-Glutamine. ATP + L-Glutamate + Ammonia <=> ADP + Orthophosphate + L-Glutamine (R00253, EC 6.3.1.2). Catalysed by glutamine synthetase: YSA_01420, YSA_04193, YSA_04494, YSA_04498, YSA_04838, YSA_07803, YSA_07998, YSA_10618.
2. L-Glutamine <=> Carbamoyl phosphate. 2 ATP + L-Glutamine + HCO3- + H2O <=> 2 ADP + Orthophosphate + L-Glutamate + Carbamoyl phosphate (R00575, EC 6.3.5.5). Catalysed by carbamoyl-phosphate synthase large subunit: YSA_03410; carbamoyl-phosphate synthase small subunit: YSA_03414.
3. Carbamoyl phosphate <=> L-Citrulline. Carbamoyl phosphate + L-Ornithine <=> Orthophosphate + L-Citrulline (R01398, EC 2.1.3.3). Catalysed by ornithine carbamoyltransferase: YSA_07081, YSA_07234.
4. L-Citrulline <=> N-(L-Arginino)succinate. ATP + L-Citrulline + L-Aspartate <=> AMP + Diphosphate + N-(L-Arginino)succinate (R01954, EC 6.3.4.5). Catalysed by argininosuccinate synthase: YSA_07257.
5. N-(L-Arginino)succinate <=> L-Arginine. N-(L-Arginino)succinate <=> Fumarate + L-Arginine (R01086, EC 4.3.2.1). Catalysed by argininosuccinate lyase: YSA_05369.
6. L-Arginine <=> CO2 + Ammonia. Reaction R13308. No gene is listed for this step.

Reaction sequence 20 (genes listed for only part of it):
1. L-Valine <=> 3-Methyl-2-oxobutanoic acid. Reaction R01214 (YSA_00014), as in step 5 of reaction sequence 1.
2. 3-Methyl-2-oxobutanoic acid <=> 2-Dehydropantoate. 5,10-Methylenetetrahydrofolate + 3-Methyl-2-oxobutanoic acid + H2O <=> Tetrahydrofolate + 2-Dehydropantoate (R01226, EC 2.1.2.11). Catalysed by 3-methyl-2-oxobutanoate hydroxymethyltransferase: YSA_03359.
3. 2-Dehydropantoate <=> (R)-Pantoate. (R)-Pantoate + NADP+ <=> 2-Dehydropantoate + NADPH + H+ (R02472, EC 1.1.1.169). Catalysed by 2-dehydropantoate 2-reductase: YSA_01179, YSA_02960, YSA_10228.
4. New starting compound: L-Aspartate <=> beta-Alanine. Reaction R00489. No gene is listed for this step.
5. (R)-Pantoate + beta-Alanine <=> Pantothenate. ATP + (R)-Pantoate + beta-Alanine <=> AMP + Diphosphate + Pantothenate (R02473, EC 6.3.2.1). Catalysed by pantoate--beta-alanine ligase: YSA_03361.

Reaction sequence 21:
1. Dimethylallyl diphosphate + Isopentenyl diphosphate <=> Geranyl diphosphate. Dimethylallyl diphosphate + Isopentenyl diphosphate <=> Diphosphate + Geranyl diphosphate (R01658, EC 2.5.1.1). Catalysed by geranylgeranyl diphosphate synthase, type II: YSA_06068.
2. Geranyl diphosphate + Isopentenyl diphosphate <=> trans,trans-Farnesyl diphosphate. Geranyl diphosphate + Isopentenyl diphosphate <=> Diphosphate + trans,trans-Farnesyl diphosphate (R02003, EC 2.5.1.10). Catalysed by geranylgeranyl diphosphate synthase, type II: YSA_06068.
3. trans,trans-Farnesyl diphosphate + Isopentenyl diphosphate <=> Geranylgeranyl diphosphate. trans,trans-Farnesyl diphosphate + Isopentenyl diphosphate <=> Diphosphate + Geranylgeranyl diphosphate (R02061, EC 2.5.1.29). Catalysed by geranylgeranyl diphosphate synthase, type II: YSA_06068.

Reaction sequence 22 (genes listed for only part of it):
1. Lycopene <=> gamma-Carotene. Reaction R05341. No gene is listed for this step.
2. gamma-Carotene <=> beta-Carotene. Reaction R03824. No gene is listed for this step.
3. beta-Carotene <=> beta-Cryptoxanthin. beta-Carotene + 2 Reduced ferredoxin + H+ + Oxygen <=> beta-Cryptoxanthin + 2 Oxidized ferredoxin + H2O (R07558, EC 1.14.15.24). Catalysed by beta-carotene 3-hydroxylase: YSA_10718.
4. beta-Cryptoxanthin <=> Zeaxanthin. beta-Cryptoxanthin + 2 Reduced ferredoxin + H+ + Oxygen <=> Zeaxanthin + 2 Oxidized ferredoxin + H2O (R07559, EC 1.14.15.24). Catalysed by beta-carotene 3-hydroxylase: YSA_10718.

Further reactions:
  3-Oxo-OPC8-CoA <=> OPC6-CoA. OPC6-CoA + Acetyl-CoA <=> CoA + 3-Oxo-OPC8-CoA (R07891, EC 2.3.1.16). Catalysed by acetyl-CoA acyltransferase: YSA_01683, YSA_01501.
  3-Oxo-OPC6-CoA <=> OPC4-CoA. OPC4-CoA + Acetyl-CoA <=> CoA + 3-Oxo-OPC6-CoA (R07895, EC 2.3.1.16). Catalysed by acetyl-CoA acyltransferase: YSA_01683, YSA_01501.
  3-Oxo-OPC4-CoA <=> (+)-7-Isojasmonic acid CoA. (+)-7-Isojasmonic acid CoA + Acetyl-CoA <=> CoA + 3-Oxo-OPC4-CoA (R07899, EC 2.3.1.16). Catalysed by acetyl-CoA acyltransferase: YSA_01683, YSA_01501.
  Acetyl-CoA <=> Acetoacetyl-CoA. 2 Acetyl-CoA <=> CoA + Acetoacetyl-CoA (R00238, EC 2.3.1.16, 2.3.1.9). Catalysed by acetyl-CoA C-acetyltransferase: YSA_01353, YSA_01683, YSA_03210, YSA_06186, YSA_09377, YSA_10981; acetyl-CoA acyltransferase: YSA_01683, YSA_01501.
  (S)-3-Hydroxy-3-methylglutaryl-CoA <=> (R)-Mevalonate. (R)-Mevalonate + CoA + 2 NAD+ <=> (S)-3-Hydroxy-3-methylglutaryl-CoA + 2 NADH + 2 H+ (R02081, EC 1.1.1.88). Catalysed by hydroxymethylglutaryl-CoA reductase: YSA_09663.
  trans-Anhydromevalonate 5-phosphate <=> Isopentenyl phosphate. trans-Anhydromevalonate 5-phosphate <=> Isopentenyl phosphate + CO2 (R12895, EC 4.1.1.126). Catalysed by flavin prenyltransferase: YSA_06125.
  1,4-Dihydroxy-2-naphthoyl-CoA <=> 1,4-Dihydroxy-2-naphthoate. 1,4-Dihydroxy-2-naphthoyl-CoA + H2O <=> 1,4-Dihydroxy-2-naphthoate + CoA (R07262, EC 3.1.2.28). Catalysed by 1,4-dihydroxy-2-naphthoyl-CoA hydrolase: YSA_08824.
  2-Phosphoglycolate <=> Glycolate. 2-Phosphoglycolate + H2O <=> Glycolate + Orthophosphate (R01334, EC 3.1.3.18). Catalysed by phosphoglycolate phosphatase: YSA_01920, YSA_05150, YSA_05843.
  Glycolate + Oxygen <=> Glyoxylate + Hydrogen peroxide (R00475, EC 1.1.3.15). Catalysed by glycolate dehydrogenase FAD-linked subunit: YSA_09392; glycolate dehydrogenase FAD-binding subunit: YSA_09391; glycolate dehydrogenase iron-sulfur subunit: YSA_09389.
  Hydrogen peroxide <=> Oxygen. 2 Hydrogen peroxide <=> Oxygen + 2 H2O (R00009, EC 1.11.1.6). Catalysed by catalase: YSA_05195, YSA_05979, YSA_09997.
  Glycine <=> L-Serine. 5,10-Methylenetetrahydrofolate + Glycine + H2O <=> Tetrahydrofolate + L-Serine (R00945, EC 2.1.2.1). Catalysed by glycine hydroxymethyltransferase: YSA_05657, YSA_06408.
  Hydroxypyruvate <=> D-Glycerate. D-Glycerate + NAD+ <=> Hydroxypyruvate + NADH + H+ (R01388, EC 1.1.1.29, 1.1.1.81). Catalysed by glycerate dehydrogenase: YSA_06589; glyoxylate/hydroxypyruvate/2-ketogluconate reductase: YSA_03145.
  Hydroxypyruvate <=> D-Glycerate. D-Glycerate + NADP+ <=> Hydroxypyruvate + NADPH + H+ (R01392, EC 1.1.1.79, 1.1.1.81). Catalysed by glyoxylate/hydroxypyruvate/2-ketogluconate reductase: YSA_03145.
  Glycine <=> Ammonia. Glycine + Tetrahydrofolate + NAD+ <=> 5,10-Methylenetetrahydrofolate + Ammonia + CO2 + NADH + H+ (R01221, EC 1.4.1.27). Catalysed by glycine cleavage system P protein (glycine dehydrogenase): YSA_04514, YSA_07060; dihydrolipoyl dehydrogenase: YSA_04970, YSA_07988, YSA_08443; glycine cleavage system T protein (aminomethyltransferase): YSA_04518, YSA_07056; glycine cleavage system H protein: YSA_04516, YSA_07061.
  Demethylmenaquinol <=> Menaquinol. Demethylmenaquinol + S-Adenosyl-L-methionine <=> Menaquinol + S-Adenosyl-L-homocysteine (R09736, EC 2.1.1.163). Catalysed by demethylmenaquinone methyltransferase / 2-methoxy-6-polyprenyl-1,4-benzoquinol methylase: YSA_04121.
  D-Fructose 6-phosphate <=> D-Mannose 6-phosphate. D-Mannose 6-phosphate <=> D-Fructose 6-phosphate (R00772, EC 5.3.1.8). Catalysed by mannose-1-phosphate guanylyltransferase / mannose-6-phosphate isomerase: YSA_02217, YSA_03114.
  D-Mannose 6-phosphate <=> D-Mannose 1-phosphate (R01818, EC 5.4.2.8). Catalysed by phosphomannomutase / phosphoglucomutase: YSA_02215, YSA_04816.
  D-Mannose 1-phosphate <=> GDP-mannose. GTP + D-Mannose 1-phosphate <=> Diphosphate + GDP-mannose (R00885, EC 2.7.7.13). Catalysed by mannose-1-phosphate guanylyltransferase / mannose-6-phosphate isomerase: YSA_02217, YSA_03114.
  Anthraniloyl-CoA <=> 2-Methylquinolin-4-ol. Anthraniloyl-CoA + 2 Malonyl-CoA <=> 2-Methylquinolin-4-ol + 3 CO2 + 3 CoA (R12049, EC 2.3.1.-). Catalysed by acyl carrier protein: YSA_01905.
  Indoleglycerol phosphate <=> Indole. Indoleglycerol phosphate <=> Indole + D-Glyceraldehyde 3-phosphate (R02340, EC 4.2.1.20). Catalysed by tryptophan synthase alpha chain: YSA_05126; tryptophan synthase beta chain: YSA_05129.
  L-Methionine <=> S-Adenosyl-L-methionine. Orthophosphate + Diphosphate + S-Adenosyl-L-methionine <=> ATP + L-Methionine + H2O (R00177, EC 2.5.1.6). Catalysed by S-adenosylmethionine synthetase: YSA_04029.
  L-4-Hydroxyphenylglycine + L-Arginine + L-Serine <=> Nocardicin G. 5 ATP + 3 L-4-Hydroxyphenylglycine + L-Arginine + L-Serine + H2O <=> 5 AMP + 5 Diphosphate + Nocardicin G + L-4-Hydroxyphenylglycyl-L-arginine (R10880). Catalysed by MbtH protein: YSA_09290.
  L-Tryptophan <=> Tryptamine. L-Tryptophan <=> Tryptamine + CO2 (R00685, EC 4.1.1.105, 4.1.1.28). Catalysed by aromatic-L-amino-acid/L-tryptophan decarboxylase: YSA_00462.
  N6-Hydroxy-L-lysine <=> N6-Acetyl-N6-hydroxy-L-lysine. Acetyl-CoA + N6-Hydroxy-L-lysine <=> CoA + N6-Acetyl-N6-hydroxy-L-lysine (R03168, EC 2.3.1.102). Catalysed by acetyl CoA:N6-hydroxylysine acetyl transferase: YSA_08485.
  alpha-Carotene <=> Zeinoxanthin. alpha-Carotene + 2 Reduced ferredoxin + H+ + Oxygen <=> Zeinoxanthin + 2 Oxidized ferredoxin + H2O (R07530, EC 1.14.15.24). Catalysed by beta-carotene 3-hydroxylase: YSA_10718.
  Canthaxanthin <=> Phoenicoxanthin. Canthaxanthin + 2 Reduced ferredoxin + H+ + Oxygen <=> Phoenicoxanthin + 2 Oxidized ferredoxin + H2O (R07568, EC 1.14.15.24). Catalysed by beta-carotene 3-hydroxylase: YSA_10718.
  Phoenicoxanthin <=> Astaxanthin. Phoenicoxanthin + 2 Reduced ferredoxin + H+ + Oxygen <=> Astaxanthin + 2 Oxidized ferredoxin + H2O (R07572, EC 1.14.15.24). Catalysed by beta-carotene 3-hydroxylase: YSA_10718.
  L-Arogenate <=> L-Phenylalanine. L-Arogenate <=> L-Phenylalanine + H2O + CO2 (R00691, EC 4.2.1.51). Catalysed by chorismate mutase / prephenate dehydratase: YSA_02238.
  3-Dehydroshikimate <=> 3,4-Dihydroxybenzoate. 3-Dehydroshikimate <=> 3,4-Dihydroxybenzoate + H2O (R01627, EC 4.2.1.118). Catalysed by 3-dehydroshikimate dehydratase: YSA_00456.
  L-Glutamate + L-Cysteine => gamma-L-Glutamyl-L-cysteine. ATP + L-Glutamate + L-Cysteine <=> ADP + Orthophosphate + gamma-L-Glutamyl-L-cysteine (R00894, EC 6.3.2.2). Catalysed by glutamate---cysteine ligase: YSA_05470.
  trans,trans-Farnesyl diphosphate <=> di-trans,poly-cis-Undecaprenyl diphosphate. trans,trans-Farnesyl diphosphate + 8 Isopentenyl diphosphate <=> di-trans,poly-cis-Undecaprenyl diphosphate + 8 Diphosphate (R06447, EC 2.5.1.31). Catalysed by undecaprenyl diphosphate synthase: YSA_02572.
  trans,trans-Farnesyl diphosphate <=> all-trans-Octaprenyl diphosphate. trans,trans-Farnesyl diphosphate + 5 Isopentenyl diphosphate <=> all-trans-Octaprenyl diphosphate + 5 Diphosphate (R09248, EC 2.5.1.90). Catalysed by octaprenyl-diphosphate synthase: YSA_06444.
  Acyl-carrier protein + Malonyl-CoA <=> Malonyl-[acyl-carrier protein]. Malonyl-CoA + Acyl-carrier protein <=> CoA + Malonyl-[acyl-carrier protein] (R01626, EC 2.3.1.39). Catalysed by [acyl-carrier-protein] S-malonyltransferase: YSA_01909.
  Acetyl-CoA <=> Malonyl-CoA. ATP + Acetyl-CoA + HCO3- <=> ADP + Orthophosphate + Malonyl-CoA (R00742, EC 6.4.1.2). Catalysed by acetyl-CoA carboxylase, biotin carboxylase subunit: YSA_06143; acetyl-CoA carboxylase carboxyl transferase subunit alpha: YSA_02554; acetyl-CoA carboxylase carboxyl transferase subunit beta: YSA_01833; acetyl-CoA carboxylase biotin carboxyl carrier protein: YSA_06146.
  Acetaldehyde <=> Acetate. Acetaldehyde + NAD+ + H2O <=> Acetate + NADH + H+ (R00710, EC 1.2.1.3). Catalysed by aldehyde dehydrogenase (NAD+): YSA_09439.
  Acetate <=> Acetyl-CoA. ATP + Acetate + CoA <=> AMP + Diphosphate + Acetyl-CoA (R00235, EC 6.2.1.1). Catalysed by acetyl-CoA synthetase: YSA_01357, YSA_03364, YSA_07927.
  Propanoyl-CoA + Acetyl-CoA <=> 2-Methylacetoacetyl-CoA. Propanoyl-CoA + Acetyl-CoA <=> CoA + 2-Methylacetoacetyl-CoA (R00927, EC 2.3.1.16). Catalysed by acetyl-CoA acyltransferase: YSA_01683, YSA_01501.
  cis-beta-D-Glucosyl-2-hydroxycinnamate <=> cis-2-Hydroxycinnamate. cis-beta-D-Glucosyl-2-hydroxycinnamate + H2O <=> cis-2-Hydroxycinnamate + D-Glucose (R04998, EC 3.2.1.21). Catalysed by beta-glucosidase: YSA_02842.
  Acetaldehyde <=> Acetate. Acetaldehyde + NADP+ + H2O <=> Acetate + NADPH + H+ (R00711, EC 1.2.1.-). Catalysed by aldehyde dehydrogenase: YSA_06120, YSA_09645.
  Malonyl-CoA <=> Dodecanoyl-[acyl-carrier protein]. Malonyl-CoA + Acetyl-CoA <=> Dodecanoyl-[acyl-carrier protein] (R11671). Catalysed by 3-oxoacyl-[acyl-carrier protein] reductase: YSA_00492, YSA_01907, YSA_02046, YSA_06185, YSA_09856; [acyl-carrier-protein] S-malonyltransferase: YSA_01909.
  4-Hydroxybenzoyl-CoA <=> 4-Hydroxybenzoate. 4-Hydroxybenzoyl-CoA + H2O <=> 4-Hydroxybenzoate + CoA (R01301, EC 3.1.2.23). Catalysed by 4-hydroxybenzoyl-CoA thioesterase: YSA_07517.
  Oxaloacetate <=> Phosphoenolpyruvate. ATP + Oxaloacetate <=> ADP + Phosphoenolpyruvate + CO2 (R00341, EC 4.1.1.49). Catalysed by phosphoenolpyruvate carboxykinase (ATP): YSA_05490.
  Pyruvate <=> Phosphoenolpyruvate. ATP + Pyruvate + H2O <=> AMP + Phosphoenolpyruvate + Orthophosphate (R00199, EC 2.7.9.2). Catalysed by pyruvate, water dikinase: YSA_01620.
  Pyruvate <=> Phosphoenolpyruvate. ATP + Pyruvate <=> ADP + Phosphoenolpyruvate (R00200, EC 2.7.1.40). Catalysed by pyruvate kinase: YSA_02938, YSA_08234, YSA_08814.
  Pyruvate <=> Acetyl-CoA. Pyruvate + CoA + NAD+ <=> Acetyl-CoA + CO2 + NADH + H+ (R00209, EC 1.2.1.104). Catalysed by pyruvate dehydrogenase E1 component: YSA_05695; dihydrolipoyl dehydrogenase: YSA_04970, YSA_07988, YSA_08443; pyruvate dehydrogenase E2 component (dihydrolipoyllysine-residue acetyltransferase): YSA_05692, YSA_06135.
  4-Coumarate <=> 4-Hydroxystyrene. 4-Coumarate <=> 4-Hydroxystyrene + CO2 (R02952, EC 4.1.1.102). Catalysed by flavin prenyltransferase: YSA_06125.
  Sinapyl alcohol <=> Syringyl lignin (R03919, EC 1.11.1.21). Catalysed by catalase-peroxidase: YSA_09477.
  3,4-Dihydroxy-L-phenylalanine <=> Dopamine. 3,4-Dihydroxy-L-phenylalanine <=> Dopamine + CO2 (R02080, EC 4.1.1.28). Catalysed by aromatic-L-amino-acid/L-tryptophan decarboxylase: YSA_00462.
  Dopamine <=> 3,4-Dihydroxyphenylacetaldehyde. Dopamine + H2O + Oxygen <=> 3,4-Dihydroxyphenylacetaldehyde + Ammonia + Hydrogen peroxide (R04300, EC 1.4.3.21, 1.4.3.4). Catalysed by monoamine oxidase: YSA_04067; primary-amine oxidase: YSA_08839.
  L-Tyrosine <=> 3-(4-Hydroxyphenyl)pyruvate. L-Tyrosine + 2-Oxoglutarate <=> 3-(4-Hydroxyphenyl)pyruvate + L-Glutamate (R00734, EC 2.6.1.57, 2.6.1.9). Catalysed by histidinol-phosphate aminotransferase: YSA_07019; aromatic-amino-acid transaminase: YSA_00207, YSA_01878.
  L-Tyrosine <=> Tyramine. L-Tyrosine <=> Tyramine + CO2 (R00736, EC 4.1.1.28). Catalysed by aromatic-L-amino-acid/L-tryptophan decarboxylase: YSA_00462.
  Coniferyl alcohol <=> Guaiacyl lignin (R02596, EC 1.11.1.21). Catalysed by catalase-peroxidase: YSA_09477.
  4-Coumaryl alcohol <=> p-Hydroxyphenyl lignin (R04007, EC 1.11.1.21). Catalysed by catalase-peroxidase: YSA_09477.
  Dimethylallyl diphosphate <=> tRNA containing 6-isopentenyladenosine. Dimethylallyl diphosphate + tRNA adenine <=> Diphosphate + tRNA containing 6-isopentenyladenosine (R01122, EC 2.5.1.75). Catalysed by tRNA dimethylallyltransferase: YSA_03901.
  Dimethylallyl diphosphate <=> 1-Hydroxy-2-methyl-2-butenyl 4-diphosphate. Dimethylallyl diphosphate + 2 Oxidized ferredoxin + H2O <=> 1-Hydroxy-2-methyl-2-butenyl 4-diphosphate + 2 Reduced ferredoxin + 2 H+ (R08210, EC 1.17.7.4). Catalysed by 4-hydroxy-3-methylbut-2-en-1-yl diphosphate reductase: YSA_06262.
  Menaquinone <=> Menaquinol. Menaquinone + H+ + NADH <=> Menaquinol + NAD+ (R02964, EC 1.6.5.2). Catalysed by NAD(P)H dehydrogenase (quinone): YSA_09441, YSA_09867; NAD(P)H dehydrogenase (quinone): YSA_02487.
  2,3-Dihydroxybenzoate <=> Enterochelin. 6 ATP + 3 2,3-Dihydroxybenzoate + 3 L-Serine <=> Enterochelin + 6 AMP + 6 Diphosphate (R07644, EC 6.3.2.14). Catalysed by enterobactin synthetase component D / holo-[acyl-carrier protein] synthase: YSA_07446.
  Isochorismate <=> Salicylate. Isochorismate <=> Salicylate + Pyruvate (R06602, EC 4.2.99.21). Catalysed by isochorismate pyruvate lyase: YSA_01440.
  Phylloquinol <=> Phylloquinone. Phylloquinone + NADH + H+ <=> Phylloquinol + NAD+ (R03816, EC 1.6.5.2). Catalysed by NAD(P)H dehydrogenase (quinone): YSA_09441, YSA_09867; NAD(P)H dehydrogenase (quinone): YSA_02487.
  L-Valine <=> 3-Methyl-2-oxobutanoic acid. L-Valine + Pyruvate <=> 3-Methyl-2-oxobutanoic acid + L-Alanine (R01215, EC 2.6.1.66). Catalysed by alanine-synthesizing transaminase: YSA_02012.
  L-Valine <=> 3-Methyl-2-oxobutanoic acid. L-Valine + H2O + NAD+ <=> 3-Methyl-2-oxobutanoic acid + Ammonia + NADH + H+ (R01434, EC 1.4.1.9). Catalysed by leucine dehydrogenase: YSA_03174.
  L-Isoleucine <=> (S)-3-Methyl-2-oxopentanoic acid. L-Isoleucine + NAD+ + H2O <=> (S)-3-Methyl-2-oxopentanoic acid + Ammonia + NADH + H+ (R02196, EC 1.4.1.9). Catalysed by leucine dehydrogenase: YSA_03174.
  2-Oxoglutarate <=> Succinyl-CoA. 2-Oxoglutarate + CoA + NAD+ <=> Succinyl-CoA + CO2 + NADH + H+ (R08549, EC 1.2.1.105). Catalysed by 2-oxoglutarate dehydrogenase E1 component: YSA_08441; dihydrolipoyl dehydrogenase: YSA_04970, YSA_07988, YSA_08443; 2-oxoglutarate dehydrogenase E2 component (dihydrolipoamide succinyltransferase): YSA_08442.
  L-Glutamate <=> 2-Oxoglutarate. 2 L-Glutamate + NADP+ <=> L-Glutamine + 2-Oxoglutarate + NADPH + H+ (R00114, EC 1.4.1.13). Catalysed by glutamate synthase (NADPH) large chain: YSA_04284; glutamate synthase (NADPH) small chain: YSA_04280.
  L-Glutamate <=> L-Glutamyl 5-phosphate. ATP + L-Glutamate <=> ADP + L-Glutamyl 5-phosphate (R00239, EC 2.7.2.11). Catalysed by glutamate 5-kinase: YSA_06450.
  L-Glutamate <=> N-Acetyl-L-glutamate. Acetyl-CoA + L-Glutamate <=> CoA + N-Acetyl-L-glutamate (R00259, EC 2.3.1.1). Catalysed by glutamate N-acetyltransferase / amino-acid N-acetyltransferase: YSA_02970; amino-acid N-acetyltransferase: YSA_04499.
  N-Acetyl-L-glutamate <=> N-Acetyl-L-glutamate 5-phosphate. ATP + N-Acetyl-L-glutamate <=> ADP + N-Acetyl-L-glutamate 5-phosphate (R02649, EC 2.7.2.8). Catalysed by acetylglutamate kinase: YSA_04818.
  L-Glutamate + L-Aspartate 4-semialdehyde <=> 2-Oxoglutarate + L-2,4-Diaminobutanoate (R06977, EC 2.6.1.76). Catalysed by diaminobutyrate-2-oxoglutarate transaminase: YSA_08391.
  Uroporphyrinogen I <=> Coproporphyrinogen I. Uroporphyrinogen I <=> Coproporphyrinogen I + 4 CO2 (R04972, EC 4.1.1.37). Catalysed by uroporphyrinogen decarboxylase: YSA_04278.
  Heme <=> Heme O. Heme + H2O + trans,trans-Farnesyl diphosphate <=> Heme O + Diphosphate (R07411, EC 2.5.1.141). Catalysed by heme o synthase: YSA_05184, YSA_06704.
  Heme O <=> Heme A. Heme O + H2O + 2 Acceptor <=> Heme A + 2 Reduced acceptor (R07412, EC 1.17.99.9). Catalysed by heme a synthase: YSA_05183.
  Heme <=> Biliverdin-IX-delta. Heme + 3 Reduced acceptor + 3 Oxygen <=> Biliverdin-IX-delta + CO + Fe2+ + 3 Acceptor + 3 H2O (R11816, EC 1.14.99.58). Catalysed by heme oxygenase (biliverdin-IX-beta and delta-forming): YSA_00401, YSA_07091; heme oxygenase (biliverdin-IX-beta and delta-forming): YSA_02946.
  3-Phospho-D-glycerate <=> 3-Phospho-D-glyceroyl phosphate. ATP + 3-Phospho-D-glycerate <=> ADP + 3-Phospho-D-glyceroyl phosphate (R01512, EC 2.7.2.3). Catalysed by phosphoglycerate kinase: YSA_04022.
  3-Phospho-D-glycerate <=> 3-Phosphonooxypyruvate. 3-Phospho-D-glycerate + NAD+ <=> 3-Phosphonooxypyruvate + NADH + H+ (R01513, EC 1.1.1.95). Catalysed by D-3-phosphoglycerate dehydrogenase / 2-oxoglutarate reductase: YSA_00509, YSA_04440.
  L-Serine <=> Pyruvate. L-Serine <=> Pyruvate + Ammonia (R00220, EC 4.3.1.17, 4.3.1.19). Catalysed by L-serine dehydratase: YSA_05598, YSA_07058, YSA_10611; threonine dehydratase: YSA_00602, YSA_04426, YSA_10699, YSA_11276; L-serine/L-threonine ammonia-lyase: YSA_10083.
  L-Serine <=> O-Phospho-L-serine. O-Phospho-L-serine + H2O <=> L-Serine + Orthophosphate (R00582, EC 3.1.3.3). Catalysed by phosphoserine phosphatase: YSA_03927.
  O-Phospho-L-serine <=> 3-Phosphonooxypyruvate. O-Phospho-L-serine + 2-Oxoglutarate <=> 3-Phosphonooxypyruvate + L-Glutamate (R04173, EC 2.6.1.52). Catalysed by phosphoserine aminotransferase: YSA_02241.
  L-Cystathionine <=> L-Cysteine. L-Cystathionine + H2O <=> L-Cysteine + Ammonia + 2-Oxobutanoate (R01001, EC 4.4.1.1). Catalysed by cystathionine gamma-lyase: YSA_07716.
  L-Cystathionine <=> L-Homocysteine. L-Cystathionine + H2O <=> L-Homocysteine + Ammonia + Pyruvate (R01286, EC 4.4.1.13). Catalysed by cysteine-S-conjugate beta-lyase: YSA_08126.
  L-Homocysteine <=> L-Methionine. 5-Methyltetrahydrofolate + L-Homocysteine <=> Tetrahydrofolate + L-Methionine (R00946, EC 2.1.1.13). Catalysed by 5-methyltetrahydrofolate--homocysteine methyltransferase: YSA_01079.
  2-(2'-Methylthio)ethylmalic acid <=> 3-(2'-Methylthio)ethylmalic acid (R08620, EC 4.2.1.170). Catalysed by 3-isopropylmalate/(R)-2-methylmalate dehydratase large subunit: YSA_01854.
  2-Oxo-5-methylthiopentanoic acid <=> Homomethionine. 2-Oxo-5-methylthiopentanoic acid + L-Amino acid <=> Homomethionine + 2-Oxo acid (R08622, EC 2.6.1.-). Catalysed by branched-chain amino acid aminotransferase: YSA_00014.
  L-Homocysteine <=> L-Methionine. 5-Methyltetrahydropteroyltri-L-glutamate + L-Homocysteine <=> Tetrahydropteroyltri-L-glutamate + L-Methionine (R04405, EC 2.1.1.14). Catalysed by 5-methyltetrahydropteroyltriglutamate--homocysteine methyltransferase: YSA_03213, YSA_09702.
  D-Glycerate <=> 2-Phospho-D-glycerate. D-Glycerate + ATP <=> 2-Phospho-D-glycerate + ADP (R08572, EC 2.7.1.165). Catalysed by glycerate 2-kinase: YSA_10672; glycerate 2-kinase: YSA_08235.
  2-Phospho-D-glycerate <=> Phosphoenolpyruvate. 2-Phospho-D-glycerate <=> Phosphoenolpyruvate + H2O (R00658, EC 4.2.1.11). Catalysed by enolase 1/2/3: YSA_02547, YSA_08818.
  2-Phospho-D-glycerate <=> 3-Phospho-D-glycerate (R01518, EC 5.4.2.12). Catalysed by 2,3-bisphosphoglycerate-independent phosphoglycerate mutase: YSA_04215, YSA_08821.
  Ammonia <=> Carbamoyl phosphate. ATP + Ammonia + HCO3- <=> ADP + Carbamoyl phosphate + H2O (R00150, EC 2.7.2.2). Catalysed by carbamate kinase: YSA_07079.
  Ammonia <=> L-Glutamine. L-Glutamine + H2O <=> L-Glutamate + Ammonia (R00256, EC 3.5.1.2, 3.5.1.38, 6.3.5.5). Catalysed by glutaminase: YSA_00525; carbamoyl-phosphate synthase large subunit: YSA_03410; carbamoyl-phosphate synthase small subunit: YSA_03414; glutamin-(asparagin-)ase: YSA_00932.
  L-Proline <=> (S)-1-Pyrroline-5-carboxylate. L-Proline + NAD+ <=> (S)-1-Pyrroline-5-carboxylate + NADH + H+ (R01248, EC 1.5.1.2). Catalysed by pyrroline-5-carboxylate reductase: YSA_04327.
  L-Proline <=> (S)-1-Pyrroline-5-carboxylate. L-Proline + NADP+ <=> (S)-1-Pyrroline-5-carboxylate + NADPH + H+ (R01251, EC 1.5.1.2). Catalysed by pyrroline-5-carboxylate reductase: YSA_04327.
  L-Proline <=> (S)-1-Pyrroline-5-carboxylate. L-Proline + Quinone <=> (S)-1-Pyrroline-5-carboxylate + Hydroquinone (R01253, EC 1.5.5.2). Catalysed by RHH-type transcriptional regulator, proline utilization regulon repressor / proline dehydrogenase / delta 1-pyrroline-5-carboxylate dehydrogenase: YSA_03990.
  ATP + Glycerol <=> ADP + sn-Glycerol 3-phosphate (R00847, EC 2.7.1.30). Catalysed by glycerol kinase: YSA_07227.
  Links D-Glyceraldehyde and D-Glycerate. D-Glyceraldehyde + NAD+ + H2O <=> D-Glycerate + NADH + H+ (R01752, EC 1.2.1.3). Catalysed by aldehyde dehydrogenase (NAD+): YSA_09439.
  Links Triacylglycerol and 1,2-Diacyl-sn-glycerol. Triacylglycerol + H2O <=> 1,2-Diacyl-sn-glycerol + Fatty acid (R02250, EC 3.1.1.3). Catalysed by triacylglycerol lipase: YSA_03822, YSA_03823.
  CDP-diacylglycerol <=> Phosphatidylserine. CDP-diacylglycerol + L-Serine <=> CMP + Phosphatidylserine (R01800, EC 2.7.8.8). Catalysed by CDP-diacylglycerol---serine O-phosphatidyltransferase: YSA_09482; CDP-diacylglycerol---serine O-phosphatidyltransferase: YSA_03305.
  Phosphatidylserine <=> Phosphatidylethanolamine. Phosphatidylserine <=> Phosphatidylethanolamine + CO2 (R02055, EC 4.1.1.65). Catalysed by phosphatidylserine decarboxylase: YSA_03925.
  Phosphatidate <=> CDP-diacylglycerol. CTP + Phosphatidate <=> Diphosphate + CDP-diacylglycerol (R01799, EC 2.7.7.41). Catalysed by phosphatidate cytidylyltransferase: YSA_02571.
  Phosphatidate <=> 1-Acyl-sn-glycerol 3-phosphate. Phosphatidate + CoA <=> 1-Acyl-sn-glycerol 3-phosphate + Acyl-CoA (R02241, EC 2.3.1.51). Catalysed by 1-acyl-sn-glycerol-3-phosphate acyltransferase: YSA_02061, YSA_05084.
  1,2-Diacyl-sn-glycerol <=> Phosphatidate. ATP + 1,2-Diacyl-sn-glycerol <=> ADP + Phosphatidate (R02240, EC 2.7.1.107). Catalysed by diacylglycerol kinase (ATP): YSA_02500.
  ADP <=> ATP. ATP + NDP <=> ADP + Nucleoside triphosphate (R00331, EC 2.7.4.6). Catalysed by nucleoside-diphosphate kinase: YSA_06783.
  L-Glutamate 5-semialdehyde <=> L-Glutamyl 5-phosphate. L-Glutamate 5-semialdehyde + Orthophosphate + NADP+ <=> L-Glutamyl 5-phosphate + NADPH + H+ (R03313, EC 1.2.1.41). Catalysed by glutamate-5-semialdehyde dehydrogenase: YSA_03730.
  N-Acetyl-L-glutamate 5-semialdehyde <=> N-Acetyl-L-glutamate 5-phosphate. N-Acetyl-L-glutamate 5-semialdehyde + Orthophosphate + NADP+ <=> N-Acetyl-L-glutamate 5-phosphate + NADPH + H+ (R03443, EC 1.2.1.38). Catalysed by N-acetyl-gamma-glutamyl-phosphate reductase: YSA_05869, YSA_09550.
  L-Ornithine <=> Putrescine. L-Ornithine <=> Putrescine + CO2 (R00670, EC 4.1.1.17). Catalysed by ornithine decarboxylase: YSA_06812.
  N-Methylputrescine <=> 1-Methylpyrrolinium. N-Methylputrescine + Oxygen + H+ <=> 1-Methylpyrrolinium + Hydrogen peroxide + Ammonia (R04027, EC 1.4.3.21). Catalysed by primary-amine oxidase: YSA_08839.
  L-Ornithine <=> L-Proline. L-Ornithine <=> L-Proline + Ammonia (R00671, EC 4.3.1.12). Catalysed by ornithine cyclodeaminase: YSA_00067.
  sn-Glycerol 3-phosphate <=> Glycerone phosphate. sn-Glycerol 3-phosphate + NAD+ <=> Glycerone phosphate + NADH + H+ (R00842, EC 1.1.1.94). Catalysed by glycerol-3-phosphate dehydrogenase (NAD(P)+): YSA_08514.

This pathway is Biosynthesis of secondary metabolites - Pseudomonas putida ND6.
KEGG pathway ppi01110
